Model Exported from COBRA Toolbox (hongzhonglu/yeast_GEM_multi_omics_analysis): Sphingolipid metabolism
Organism: Saccharomyces cerevisiae S288C
11 reactions and 4 genes.

reaction | equation | compartment | EC | gene rule | PMID
3-dehydrosphinganine reductase | 3-ketosphinganine + H+ + NADPH => NADP(+) + sphinganine | cytoplasm | - | TSC10 [YBR265W] | -
ceramide-1 hydroxylase (24C) | ceramide-1 (C24) + H+ + NADPH + oxygen => ceramide-2' (C24) + H2O + NADP(+) | cytoplasm | - | SCS7 [YMR272C] | -
ceramide-1 hydroxylase (26C) | ceramide-1 (C26) + H+ + NADPH + oxygen => ceramide-2' (C26) + H2O + NADP(+) | cytoplasm | - | SCS7 [YMR272C] | -
ceramide-3 synthase (24C) | ceramide-2 (C24) + H+ + NADPH + oxygen => ceramide-3 (C24) + H2O + NADP(+) | cytoplasm | - | SCS7 [YMR272C] | -
ceramide-4 synthase (24C) | ceramide-3 (C24) + H+ + NADPH + oxygen => ceramide-4 (C24) + H2O + NADP(+) | cytoplasm | - | SCS7 [YMR272C] | -
ceramide-3 synthase (26C) | ceramide-2 (C26) + H+ + NADPH + oxygen => ceramide-3 (C26) + H2O + NADP(+) | cytoplasm | - | SCS7 [YMR272C] | -
ceramide-4 synthase (26C) | ceramide-3 (C26) + H+ + NADPH + oxygen => ceramide-4 (C26) + H2O + NADP(+) | cytoplasm | - | SCS7 [YMR272C] | -
Phytosphingosine phosphate lyase | phytosphingosine 1-phosphate => 2-hydroxyhexadecanal + O-phosphoethanolamine | cytoplasm | - | DPL1 [YDR294C] | -
sphinganine phosphate lyase | sphinganine 1-phosphate => hexadecanal + O-phosphoethanolamine | cytoplasm | - | DPL1 [YDR294C] | -
2-Propyn-1-al:NAD+ oxidoreductase | H2O + NAD + 2-Propynal <=> 2 H+ + NADH + Propynoate | cytoplasm | - | HFD1 [YMR110C] | -
3alpha,7alpha-Dihydroxy-5beta-cholestan-26-al:NAD+ oxidoreductase | H2O + NAD + 3alpha,7alpha-Dihydroxy-5beta-cholestan-26-al <=> 2 H+ + NADH + 3alpha,7alpha-Dihydroxy-5beta-cholestanate | cytoplasm | - | HFD1 [YMR110C] | -

Genes: TSC10, SCS7, DPL1, HFD1